# O-Antigen nucleotide sugar biosynthesis - Streptomyces sp. BRB040
KEGG pathway stbr00541
Organism: Streptomyces sp. BRB040 (Prokaryotes > Bacteria > Actinomycetota > Streptomyces)
The steps and any description are KEGG's general ones. This genome's genes are matched to them by orthology.
Only part of this genome's gene assignments is listed here.
Class: Metabolism > Glycan biosynthesis and metabolism

[dTDP-6-deoxy-L-Tal biosynthesis, Glc-1P => dTDP-6-deoxy-L-Tal (module M01022, partly present)]
Step 1: D-Glucose 1-phosphate => dTDP-glucose. Reaction R02328.
Step 2: dTDP-glucose => dTDP-4-oxo-6-deoxy-D-glucose. dTDP-glucose <=> dTDP-4-oxo-6-deoxy-D-glucose + H2O (R06513, EC 4.2.1.46). Catalysed by dTDP-glucose 4,6-dehydratase: ABDE16_35435.
Step 3: dTDP-4-oxo-6-deoxy-D-glucose <=> dTDP-4-dehydro-beta-L-rhamnose (R06514, EC 5.1.3.13). Catalysed by dTDP-4-dehydrorhamnose 3,5-epimerase: rfbC (ABDE16_00265).
Step 4: dTDP-4-dehydro-beta-L-rhamnose => dTDP-6-deoxy-beta-L-talose. Reaction R10190 or R02776.

[Further reactions]
* UDP-glucose => UDP-glucuronate. UDP-glucose + H2O + 2 NAD+ <=> UDP-glucuronate + 2 NADH + 2 H+ (R00286, EC 1.1.1.22). Catalysed by UDPglucose 6-dehydrogenase: ABDE16_21795.
* D-glycero-beta-D-manno-Heptose 7-phosphate => D-glycero-beta-D-manno-Heptose 1,7-bisphosphate. ATP + D-glycero-beta-D-manno-Heptose 7-phosphate <=> ADP + D-glycero-beta-D-manno-Heptose 1,7-bisphosphate (R05646, EC 2.7.1.167). Catalysed by D-beta-D-heptose 7-phosphate kinase / D-beta-D-heptose 1-phosphate adenosyltransferase: rfaE2 (ABDE16_07290).
* D-glycero-beta-D-manno-Heptose 1-phosphate => ADP-D-glycero-beta-D-manno-heptose. ATP + D-glycero-beta-D-manno-Heptose 1-phosphate <=> Diphosphate + ADP-D-glycero-beta-D-manno-heptose (R05644, EC 2.7.7.70). Catalysed by D-beta-D-heptose 7-phosphate kinase / D-beta-D-heptose 1-phosphate adenosyltransferase: rfaE2.
* D-Glucose 1-phosphate <=> CDP-glucose. CTP + D-Glucose 1-phosphate <=> Diphosphate + CDP-glucose (R00956, EC 2.7.7.33). Catalysed by glucose-1-phosphate cytidylyltransferase: ABDE16_00230.
* D-Glucose 1-phosphate <=> UDP-glucose. UTP + D-Glucose 1-phosphate <=> Diphosphate + UDP-glucose (R00289, EC 2.7.7.9). Catalysed by UTP--glucose-1-phosphate uridylyltransferase: galU (ABDE16_20980).
* N-Acetyl-alpha-D-glucosamine 1-phosphate => UDP-N-acetyl-alpha-D-glucosamine. UTP + N-Acetyl-alpha-D-glucosamine 1-phosphate <=> Diphosphate + UDP-N-acetyl-alpha-D-glucosamine (R00416, EC 2.7.7.23). Catalysed by bifunctional UDP-N-acetylglucosamine pyrophosphorylase / glucosamine-1-phosphate N-acetyltransferase: glmU (ABDE16_21395).
